Cardiolipin Biosynthesis CL(10:0/14:1(11Z)/18:0/26:1(9Z)) (PW004386)

Organism: Saccharomyces cerevisiae S288C
Source: YMDB

Reactions of these enzymes among the pathway's metabolites:
1. PA(10:0/14:1(11Z)) + Hydrogen Ion + Cytidine triphosphate => Pyrophosphate + CDP-DG(10:0/14:1(11Z)); enzyme: Phosphatidate cytidylyltransferase (CDS1), Phosphatidate cytidylyltransferase, mitochondrial (TAM41)
2. CDP-DG(10:0/14:1(11Z)) + Glycerol 3-phosphate => PGP(16:0/16:0) + Hydrogen Ion + Cytidine monophosphate; enzyme: CDP-diacylglycerol--glycerol-3-phosphate 3-phosphatidyltransferase (PGS1)
3. PGP(16:0/16:0) + water => phosphate + PG(16:0/16:0); enzyme: Phosphatidylglycerophosphatase GEP4, mitochondrial (GEP4)
4. PG(16:0/16:0) + CDP-DG(18:0/26:1(9Z)) => Cytidine monophosphate + Hydrogen Ion + CL(10:0/14:1(11Z)/18:0/26:1(9Z)); enzyme: Cardiolipin synthase (CRD1)
5. CL(10:0/14:1(11Z)/18:0/26:1(9Z)) => 1-MLCL(0:0/16:0/16:0/16:0); enzyme: Cld1p (N1P9W4)
6. 2-MLCL(16:0/16:0/16:0/0:0) => CL(10:0/14:1(11Z)/18:0/26:1(9Z)); enzyme: Taz1p (N1NWI7)

Proteins:
Probable 1-acyl-sn-glycerol-3-phosphate acyltransferase (SLC1, YDL052C, P33333); Glycerol-3-phosphate O-acyltransferase 1 (GPT1, YBL011W, P32784); Glycerol-3-phosphate O-acyltransferase 2 (GPT2, YKR067W, P36148); Lysophospholipid acyltransferase (ALE1, YOR175C, Q08548); CDP-diacylglycerol--glycerol-3-phosphate 3-phosphatidyltransferase (PGS1, YCL004W, P25578); Phosphatidate cytidylyltransferase (CDS1, YBR029C, P38221); Cardiolipin synthase (CRD1, YDL142C, Q07560); Lipase 5 (TGL5, YOR081C, Q12043); Lipase 4 (TGL4, YKR089C, P36165); Phosphatidylglycerophosphatase GEP4, mitochondrial (GEP4, YHR100C, P38812); Taz1p (N1NWI7); Cld1p (N1P9W4); Mitochondrial distribution and morphology protein 35 (MDM35, YKL053C-A, O60200); Mitochondrial distribution and morphology protein 10 (MDM10, YAL010C, P18409); Maintenance of mitochondrial morphology protein 1 (MMM1, YLL006W, P41800); Mitochondrial distribution and morphology protein 34 (MDM34, YGL219C, P53083); Phosphatidate cytidylyltransferase, mitochondrial (TAM41, YGR046W, P53230); Protein UPS1, mitochondrial (UPS1, YLR193C, Q05776); Lysophosphatidic acid:oleoyl-CoA acyltransferase 1 (LOA1, YPR139C, Q06508); Mitochondrial distribution and morphology protein 12 (MDM12, YOL009C, Q92328)

Metabolites:
Coenzyme A; Glycerol 3-phosphate; Pyrophosphate; LPA(16:0/0:0); Cytidine triphosphate; Palmityl-CoA; Dihydroxyacetone phosphate; Cytidine monophosphate; NADPH; NADP; hexadec-2-enoyl-CoA; palmitoyl-CoA; hydron; water; phosphate; PA(16:0/16:1(9Z)); CL(10:0/14:1(11Z)/18:0/26:1(9Z)); 1-MLCL(0:0/16:0/16:0/16:0); 2-MLCL(16:0/16:0/16:0/0:0); CDP-DG(10:0/14:1(11Z)); CDP-DG(18:0/26:1(9Z)); PA(10:0/14:1(11Z)); PGP(16:0/16:0); PG(16:0/16:0); Glycerone phosphate